Cardiolipin Biosynthesis CL(22:6(4Z,7Z,10Z,13Z,16Z,19Z)/14:0/22:6(4Z,7Z,10Z,13Z,16Z,19Z)/22:6(4Z,7Z,10Z,13Z,16Z,19Z)) (SMP0230132)

Organism: Homo sapiens
Category: Metabolite Pathway / Metabolic

Summary
Cardiolipin (CL) is an important component of the inner mitochondrial membrane where it constitutes about 20% of the total lipid composition. It is essential for the optimal function of numerous enzymes that are involved in mitochondrial energy metabolism (Wikipedia). Cardiolipin biosynthesis occurs mainly in the mitochondria, but there also exists an alternative synthesis route for CDP-diacylglycerol that takes place in the endoplasmic reticulum. This second route may supplement this pathway. All membrane-localized enzymes are coloured dark green in the image. First, dihydroxyacetone phosphate (or glycerone phosphate) from glycolysis is used by the cytosolic enzyme glycerol-3-phosphate dehydrogenase [NAD(+)] to synthesize sn-glycerol 3-phosphate. Second, the mitochondrial outer membrane enzyme glycerol-3-phosphate acyltransferase esterifies an acyl-group to the sn-1 position of sn-glycerol 3-phosphate to form 1-acyl-sn-glycerol 3-phosphate (lysophosphatidic acid or LPA). Third, the enzyme 1-acyl-sn-glycerol-3-phosphate acyltransferase converts LPA into phosphatidic acid (PA or 1,2-diacyl-sn-glycerol 3-phosphate) by esterifying an acyl-group to the sn-2 position of the glycerol backbone. PA is then transferred to the inner mitochondrial membrane to continue cardiolipin synthesis. Fourth, magnesium-dependent phosphatidate cytidylyltransferase catalyzes the conversion of PA into CDP-diacylglycerol. Fifth, CDP-diacylglycerol--glycerol-3-phosphate 3-phosphatidyltransferase synthesizes phosphatidylglycerophosphate (PGP). Sixth, phosphatidylglycerophosphatase and protein-tyrosine phosphatase dephosphorylates PGP to form phosphatidylglycerol (PG). Last, cardiolipin synthase catalyzes the synthesis of cardiolipin by transferring a phosphatidyl group from a second CDP-diacylglycerol to PG. It requires a divalent metal cation cofactor.

Proteins
Glycerol-3-phosphate dehydrogenase [NAD(+)], cytoplasmic (GPD1, P21695); 1-Acyl-sn-glycerol-3-phosphate acyltransferase epsilon (AGPAT5, Q9NUQ2); Phosphatidate cytidylyltransferase 2 (CDS2, O95674); CDP-diacylglycerol--glycerol-3-phosphate 3-phosphatidyltransferase, mitochondrial (PGS1, Q32NB8); Phosphatidylglycerophosphatase and protein-tyrosine phosphatase 1 (PTPMT1, Q8WUK0); Cardiolipin synthase (CRLS1, Q9UJA2); Glycerol-3-phosphate acyltransferase

Genes in the diagram
GPAM

Metabolites
CDP-DG(22:6(4Z,7Z,10Z,13Z,16Z,19Z)/22:6(4Z,7Z,10Z,13Z,16Z,19Z)); Coenzyme A; Cytidine monophosphate; Cytidine triphosphate; Dihydroxyacetone phosphate; Docosahexaenoyl-CoA; Glycerol 3-phosphate; Hydrogen Ion; LysoPA(22:6(4Z,7Z,10Z,13Z,16Z,19Z)/0:0); NAD; NADH; PA(22:6(4Z,7Z,10Z,13Z,16Z,19Z)/14:0); PG(16:0/16:0); Phosphate; Pyrophosphate; Tetradecanoyl-CoA ; Water

Reactions among these elements
1. Dihydroxyacetone phosphate + NADH => Glycerol 3-phosphate + NAD; enzyme: Glycerol-3-phosphate dehydrogenase [NAD(+)], cytoplasmic (GPD1)
2. Docosahexaenoyl-CoA + Glycerol 3-phosphate => Coenzyme A + LysoPA(22:6(4Z,7Z,10Z,13Z,16Z,19Z)/0:0); enzyme: Glycerol-3-phosphate acyltransferase (GPAM)

References
PMID 16678169, PMID 21173190, PMID 22409430, PMID 18238778, PMID 16460752, PMID 24549054, PMID 7772607, PMID 14702039, PMID 17974005